One subsystem of Gut microbiome atlas model msp_0329, a genome-scale metabolic model of Clostridium butyricum (metagenomic species pangenome msp_0329): 5 reactions.
The model file names no subsystems; reactions are grouped by the subsystem or pathway that their identifiers have in BiGG, VMH, KEGG or MetaCyc, so a group may be only a fragment of its pathway.

1. gamma-Amino-gamma-cyanobutanoate aminohydrolase, EC 3.5.5.1
   NH3 + L-Glutamate -> 2 H2O + H+ + 4-Amino-4-cyanobutanoic acid  (cytosol)

2. amygdalin beta-glucosidase, EC 3.2.1.117
   H2O + (R)-Amygdalin -> D-Glucose + (R)-Prunasin  (cytosol)

3. (R)-Prunasin beta-D-glucohydrolase, EC 3.2.1.118
   H2O + (R)-Prunasin -> D-Glucose + Mandelonitrile  (cytosol)

4. alpha-Aminopropiononitrile aminohydrolase, EC 3.5.5.1
   NH3 + Alanine -> 2 H2O + H+ + alpha-Aminopropiononitrile  (cytosol)

5. nitrilase, EC 3.5.5.1
   NH3 + L-Alanine -> 2 H2O + H+ + alpha-Aminopropiononitrile  (cytosol)

Subsystem: Cyanoamino acid metabolism